Toluene degradation in Cyclobacterium marinum (strain ATCC 25205 / DSM 745)
Subsystem of Path2Models BMID000000140489, a genome-scale metabolic model of Cyclobacterium marinum (strain ATCC 25205 / DSM 745). It holds 3 reactions and 2 genes.
The model assigns no subsystems; reactions are grouped by the KEGG pathway of their KEGG reaction, so a group may be only a fragment of its pathway. Arrows are two-way because the pipeline did not curate directions.

1. dienelactone hydrolase (MNXR58015_i), EC 3.1.1.45
   H2O + 3-Chloro-2-methyldienelactone <-> H(+) + 3-chloro-2-methyl-maleylacetate  (intracellular)
   Genes: Cycma_2676

2. dienelactone hydrolase (MNXR10797_i), EC 3.1.1.-, 3.1.1.45
   H2O + 2-chloro-5-methyl-dienelactone <-> H(+) + 2-chloro-5-methyl-maleylacetate  (intracellular)
   Genes: Cycma_2676

3. R05599 (MNXR16220_i), EC 4.2.1.-
   H2O + (E)-2-benzylidenesuccinyl-CoA(5-) <-> 2-carboxymethyl-3-hydroxyphenylpropionyl-CoA  (intracellular)
   Genes: MetaCyc_GHDK_452_MONOMER

Genes: Cycma_2676, MetaCyc_GHDK_452_MONOMER